A KEGG organism pathway
Organism: Corynebacterium ulcerans 210932 (Prokaryotes > Bacteria > Actinomycetota > Corynebacterium)
Genes are placed on KEGG's reference pathway by orthology. The organism may not use every step.

Reaction sequence 1
1. L-Serine => O-Acetyl-L-serine. L-Serine + Acetyl-CoA <=> O-Acetyl-L-serine + CoA (R00586, EC 2.3.1.30). Catalysed by serine O-acetyltransferase: cysE (Cul210932_1885).
2. O-Acetyl-L-serine + Hydrogen sulfide => L-Cysteine. O-Acetyl-L-serine + Hydrogen sulfide <=> L-Cysteine + Acetate (R00897, EC 2.5.1.47). Catalysed by cysteine synthase: Cul210932_1884.

Further reactions
3'-Phosphoadenylyl sulfate => Adenylyl sulfate. 3'-Phosphoadenylyl sulfate + H2O <=> Adenylyl sulfate + Orthophosphate (R00508, EC 3.1.3.7). Catalysed by 3'(2'), 5'-bisphosphate nucleotidase: cysQ (Cul210932_0713); bifunctional oligoribonuclease and PAP phosphatase NrnA: Cul210932_1455.
Thiosulfate => Sulfite. Thiosulfate + Cyanide ion <=> Sulfite + Thiocyanate (R01931, EC 2.8.1.1). Catalysed by thiosulfate/3-mercaptopyruvate sulfurtransferase: sseB (Cul210932_2074), cysA (Cul210932_0553), sseA1 (Cul210932_0065).
L-Homoserine => O-Succinyl-L-homoserine. Succinyl-CoA + L-Homoserine <=> CoA + O-Succinyl-L-homoserine (R01777, EC 2.3.1.46). Catalysed by homoserine O-acetyltransferase/O-succinyltransferase: metX (Cul210932_0520).
Alkanesulfonate => Sulfite. Alkanesulfonate + Reduced FMN + Oxygen <=> Aldehyde + FMN + Sulfite + H2O (R07210, EC 1.14.14.5). Catalysed by FMN reductase: azoR (Cul210932_1415), Cul210932_1324.
Methanesulfonic acid => Sulfite. Methanesulfonic acid + Reduced FMN + Oxygen <=> FMN + Sulfite + H2O + Formaldehyde (R10206, EC 1.14.14.34, 1.14.14.5). Catalysed by FMN reductase: azoR, Cul210932_1324.

This pathway is Sulfur metabolism - Corynebacterium ulcerans 210932.
KEGG pathway cun00920
Class: Metabolism > Energy metabolism

Sulfur is an essential element for life and the metabolism of organic sulfur compounds plays an important role in the global sulfur cycle. Sulfur occurs in various oxidation states ranging from +6 in sulfate to -2 in sulfide (H2S). Sulfate reduction can occur in both an energy consuming assimilatory pathway and an energy producing dissimilatory pathway. The assimilatory pathway, which is found in a wide range of organisms, produces reduced sulfur compounds for the biosynthesis of S-containing amino acids and does not lead to direct excretion of sulfide. In the dissimilatory pathway, which is restricted to obligatory anaerobic bacterial and archaeal lineages, sulfate (or sulfur) is the terminal electron acceptor of the respiratory chain producing large quantities of inorganic sulfide. Both pathways start from the activation of sulfate by reaction with ATP to form adenylyl sulfate (APS). In the assimilatory pathway APS is converted to 3'-phosphoadenylyl sulfate (PAPS) and then reduced to sulfite, and sulfite is further reduced to sulfide by the assimilatory sulfite reductase. In the dissimilatory pathway APS is directly reduced to sulfite, and sulfite is further reduced to sulfide by the dissimilatory sulfite reductase. The capacity for oxidation of sulfur is quite widespread among bacteria and archaea, comprising phototrophs and chemolithoautotrophs. The SOX (sulfur-oxidation) system is a well-known sulfur oxidation pathway and is found in both photosynthetic and non-photosynthetic sulfur-oxidizing bacteria. Green sulfur bacteria and purple sulfur bacteria carry out anoxygenic photosynthesis with reduced sulfur compounds such as sulfide and elemental sulfur, as well as thiosulfate (in some species with the SOX system), as the electron donor for photoautotrophic growth. In some chemolithoautotrophic sulfur oxidizers (such as Thiobacillus denitrificans), it has been suggested that dissimilatory sulfur reduction enzymes operate in the reverse direction, forming a sulfur oxidation pathway from sulfite to APS and then to sulfate.

Modules complete in this genome
Cysteine biosynthesis, serine => cysteine (M00021)
